One subsystem of yHMPu5000034710_Kluyveromyces_dobzhanskii (Yeast-Species-GEMs, models), a genome-scale metabolic model of The Consensus Genome-Scale Metabolic Model of Yeast: 3 reactions and 2 genes.

- H+ + NADH + oxygen + squalene → (S)-2,3-epoxysqualene + H2O + NAD in the endoplasmic reticulum. squalene epoxidase (NAD) (EC 1.14.14.17), encoded by ERG1.
- H+ + NADPH + oxygen + squalene → (S)-2,3-epoxysqualene + H2O + NADP(+) in the endoplasmic reticulum. squalene epoxidase (NADP) (EC 1.14.14.17), encoded by ERG1.
- 2 farnesyl diphosphate + H+ + NADPH → 2 diphosphate + NADP(+) + squalene in the cytoplasm. squalene synthase (EC 2.5.1.21), encoded by ERG9.

Genes: ERG1, ERG9

Subsystem: Sesquiterpenoid and triterpenoid biosynthesis